A KEGG organism pathway
Organism: Microbacterium oxydans (Prokaryotes > Bacteria > Actinomycetota > Microbacterium) (part 6 of 7)
The steps and any description are KEGG's general ones. This genome's genes are matched to them by orthology.

## Further reactions
* 3-Methyl-2-oxobutanoic acid <=> L-Valine. L-Valine + Pyruvate <=> 3-Methyl-2-oxobutanoic acid + L-Alanine (R01215, EC 2.6.1.66). Catalysed by alanine-synthesizing transaminase: aspC_1, aspC_2.
* 3-Methyl-2-oxobutanoic acid <=> [Dihydrolipoyllysine-residue (2-methylpropanoyl)transferase] S-(2-methylpropanoyl)dihydrolipoyllysine. 3-Methyl-2-oxobutanoic acid + Enzyme N6-(lipoyl)lysine <=> [Dihydrolipoyllysine-residue (2-methylpropanoyl)transferase] S-(2-methylpropanoyl)dihydrolipoyllysine + CO2 (R01701, EC 1.2.4.4). Catalysed by 2-oxoisovalerate dehydrogenase E1 component subunit alpha: bkdA_1, bkdA_2, bkdA_3; 2-oxoisovalerate dehydrogenase E1 component subunit beta: bkdB_1, bkdB_2, bkdB_3.
* 2-Oxobutanoate <=> 2-(alpha-Hydroxypropyl)thiamine diphosphate. 2-Oxobutanoate + Thiamin diphosphate <=> 2-(alpha-Hydroxypropyl)thiamine diphosphate + CO2 (R10996, EC 1.2.4.4). Catalysed by 2-oxoisovalerate dehydrogenase E1 component subunit alpha: bkdA_1, bkdA_2, bkdA_3; 2-oxoisovalerate dehydrogenase E1 component subunit beta: bkdB_1, bkdB_2, bkdB_3.
* 2-(alpha-Hydroxypropyl)thiamine diphosphate <=> Enzyme N6-(S-propyldihydrolipoyl)lysine. 2-(alpha-Hydroxypropyl)thiamine diphosphate + Enzyme N6-(lipoyl)lysine <=> Enzyme N6-(S-propyldihydrolipoyl)lysine + Thiamin diphosphate (R10997, EC 1.2.4.4). Catalysed by 2-oxoisovalerate dehydrogenase E1 component subunit alpha: bkdA_1, bkdA_2, bkdA_3; 2-oxoisovalerate dehydrogenase E1 component subunit beta: bkdB_1, bkdB_2, bkdB_3.
* (S)-3-Methyl-2-oxopentanoic acid <=> [Dihydrolipoyllysine-residue (2-methylpropanoyl)transferase] S-(2-methylbutanoyl)dihydrolipoyllysine. (S)-3-Methyl-2-oxopentanoic acid + Enzyme N6-(lipoyl)lysine <=> [Dihydrolipoyllysine-residue (2-methylpropanoyl)transferase] S-(2-methylbutanoyl)dihydrolipoyllysine + CO2 (R04225, EC 1.2.4.4). Catalysed by 2-oxoisovalerate dehydrogenase E1 component subunit alpha: bkdA_1, bkdA_2, bkdA_3; 2-oxoisovalerate dehydrogenase E1 component subunit beta: bkdB_1, bkdB_2, bkdB_3.
* (S)-2-Methylbutanoyl-CoA <=> [Dihydrolipoyllysine-residue (2-methylpropanoyl)transferase] S-(2-methylbutanoyl)dihydrolipoyllysine. (S)-2-Methylbutanoyl-CoA + Enzyme N6-(dihydrolipoyl)lysine <=> CoA + [Dihydrolipoyllysine-residue (2-methylpropanoyl)transferase] S-(2-methylbutanoyl)dihydrolipoyllysine (R03174, EC 2.3.1.168). Catalysed by 2-oxoisovalerate dehydrogenase E2 component (dihydrolipoyl transacylase): bkdC, pdhC_1, pdhC_2.
* D-Fructose <=> D-Fructose 6-phosphate. ATP + D-Fructose <=> ADP + D-Fructose 6-phosphate (R00760, EC 2.7.1.4). Catalysed by fructokinase: frlD (CVS54_00928).
* D-Fructose 1-phosphate <=> Glycerone phosphate. D-Fructose 1-phosphate <=> Glycerone phosphate + D-Glyceraldehyde (R02568, EC 4.1.2.13). Catalysed by fructose-bisphosphate aldolase, class II: fbaA, fba.
* alpha-D-Glucose <=> beta-D-Glucose (R01602, EC 5.1.3.3). Catalysed by aldose 1-epimerase: galM.
* beta-D-Glucose <=> beta-D-Glucose 6-phosphate. ATP + beta-D-Glucose <=> ADP + beta-D-Glucose 6-phosphate (R01600, EC 2.7.1.2). Catalysed by glucokinase: nagK; glucokinase: glkA_1, nanK, glkA_2, mak.
* beta-D-Glucose <=> beta-D-Glucose 6-phosphate. Polyphosphate + beta-D-Glucose <=> Polyphosphate + beta-D-Glucose 6-phosphate (R02187, EC 2.7.1.63). Catalysed by polyphosphate glucokinase: ppgK.
* CTP <=> CMP. CTP + H2O <=> CMP + Diphosphate (R00515, EC 3.6.1.-). Catalysed by nucleoside triphosphate pyrophosphatase: CVS54_01255.
* CMP <=> Cytidine. CMP + H2O <=> Cytidine + Orthophosphate (R00511, EC 3.1.3.5). Catalysed by 5'-nucleotidase: yhcR; 5'-nucleotidase: nagD.
* Cytidine <=> Uridine. Cytidine + H2O <=> Uridine + Ammonia (R01878, EC 3.5.4.5). Catalysed by cytidine deaminase: cdd (CVS54_01236).
* Uridine <=> Uracil. Uridine + H2O <=> Uracil + D-Ribose (R01080, EC 3.2.2.3). Catalysed by inosine/uridine nucleosidase: rihA.
* CDP <=> CMP. ATP + CMP <=> ADP + CDP (R00512, EC 2.7.4.25). Catalysed by CMP/dCMP kinase: cmk (CVS54_01394).
* dCTP <=> dUTP. dCTP + H2O <=> dUTP + Ammonia (R02325, EC 3.5.4.13). Catalysed by dCTP deaminase: dcd (CVS54_03521).
* dUDP <=> dUMP. ATP + dUMP <=> ADP + dUDP (R02098, EC 2.7.4.9). Catalysed by dTMP kinase: tmk.
* Cadaverine <=> 5-Aminopentanal. Cadaverine + H2O + Oxygen <=> 5-Aminopentanal + Ammonia + Hydrogen peroxide (R06740, EC 1.4.3.21). Catalysed by primary-amine oxidase: CVS54_02624.
* L-Serine <=> Dehydroalanine. L-Serine <=> Dehydroalanine + H2O (R00590, EC 4.3.1.17). Catalysed by L-serine dehydratase: sdaA.
* L-Serine <=> L-Cysteine. L-Serine + Hydrogen sulfide <=> L-Cysteine + H2O (R00891, EC 4.2.1.22). Catalysed by cystathionine beta-synthase: cbs.
* L-Serine <=> 5,10-Methylenetetrahydromethanopterin. L-Serine + 5,6,7,8-Tetrahydromethanopterin <=> 5,10-Methylenetetrahydromethanopterin + Glycine + H2O (R09099, EC 2.1.2.1). Catalysed by glycine hydroxymethyltransferase: glyA1.
* D-Glycerate <=> 2-Hydroxy-3-oxopropanoate. D-Glycerate + NAD+ <=> 2-Hydroxy-3-oxopropanoate + NADH + H+ (R01745, EC 1.1.1.60). Catalysed by 2-hydroxy-3-oxopropionate reductase: garR_1 (CVS54_01209).
* D-Glycerate <=> 2-Hydroxy-3-oxopropanoate. D-Glycerate + NADP+ <=> 2-Hydroxy-3-oxopropanoate + NADPH + H+ (R01747, EC 1.1.1.60). Catalysed by 2-hydroxy-3-oxopropionate reductase: garR_1.
* Chitobiose <=> N-Acetyl-D-glucosamine. Chitobiose + H2O <=> 2 N-Acetyl-D-glucosamine (R00022, EC 3.2.1.52). Catalysed by beta-N-acetylhexosaminidase: nagZ_1 (CVS54_00918), nagZ_2 (CVS54_01623); hexosaminidase: dag_1, CVS54_01097.
* Uroporphyrinogen I <=> Coproporphyrinogen I. Uroporphyrinogen I <=> Coproporphyrinogen I + 4 CO2 (R04972, EC 4.1.1.37). Catalysed by uroporphyrinogen decarboxylase: hemE.
* Heme <=> Heme O. Heme + H2O + trans,trans-Farnesyl diphosphate <=> Heme O + Diphosphate (R07411, EC 2.5.1.141). Catalysed by heme o synthase: ctaB_1 (CVS54_01685), ctaB_2 (CVS54_03155).
* Heme O <=> Heme A. Heme O + H2O + 2 Acceptor <=> Heme A + 2 Reduced acceptor (R07412, EC 1.17.99.9). Catalysed by heme a synthase: ctaA (CVS54_01687).
* Heme <=> Biliverdin. Heme + 6 Reduced ferredoxin + 3 Oxygen + 6 H+ <=> Biliverdin + Fe2+ + CO + 6 Oxidized ferredoxin + 3 H2O (R11579, EC 1.14.15.20). Catalysed by heme oxygenase (biliverdin-producing, ferredoxin): pbsA1 (CVS54_03565).
* Hydroxyproline <=> L-1-Pyrroline-3-hydroxy-5-carboxylate. Hydroxyproline + NAD+ <=> L-1-Pyrroline-3-hydroxy-5-carboxylate + NADH + H+ (R03291, EC 1.5.1.2). Catalysed by pyrroline-5-carboxylate reductase: proC_2.
* Hydroxyproline <=> L-1-Pyrroline-3-hydroxy-5-carboxylate. Hydroxyproline + NADP+ <=> L-1-Pyrroline-3-hydroxy-5-carboxylate + NADPH + H+ (R03293, EC 1.5.1.2). Catalysed by pyrroline-5-carboxylate reductase: proC_2.
* alpha-D-Ribose 1-phosphate <=> D-Ribose 5-phosphate (R01057, EC 5.4.2.2). Catalysed by phosphoglucomutase: pgm.
* UMP <=> UTP. UTP + H2O <=> UMP + Diphosphate (R00662, EC 3.6.1.-). Catalysed by nucleoside triphosphate pyrophosphatase: CVS54_01255.
* UMP <=> Uridine. UMP + H2O <=> Uridine + Orthophosphate (R00963, EC 3.1.3.5). Catalysed by 5'-nucleotidase: yhcR; 5'-nucleotidase: nagD.
* UMP <=> Uracil. UMP + Diphosphate <=> Uracil + 5-Phospho-alpha-D-ribose 1-diphosphate (R00966, EC 2.4.2.9). Catalysed by uracil phosphoribosyltransferase: upp (CVS54_00862); pyrimidine operon attenuation protein / uracil phosphoribosyltransferase: pyrR (CVS54_01859).
* Thiamin diphosphate <=> Thiamin monophosphate. Thiamin diphosphate + H2O <=> Thiamin monophosphate + Orthophosphate (R00615, EC 3.6.1.-). Catalysed by ribosome biogenesis GTPase / thiamine phosphate phosphatase: rsgA.
* Thiamin diphosphate <=> Thiamin triphosphate. Thiamin diphosphate + ADP <=> Thiamin triphosphate + AMP (R11319, EC 2.7.4.3). Catalysed by adenylate kinase: adk.
* 1-Phosphatidyl-D-myo-inositol <=> Inositol 1-phosphate. 1-Phosphatidyl-D-myo-inositol + H2O <=> Inositol 1-phosphate + 1,2-Diacyl-sn-glycerol (R03332, EC 3.1.4.3). Catalysed by phospholipase C: plcC (CVS54_03814).
* Inositol 1-phosphate <=> myo-Inositol. Inositol 1-phosphate + H2O <=> myo-Inositol + Orthophosphate (R01185, EC 3.1.3.25). Catalysed by myo-inositol-1(or 4)-monophosphatase: suhB_1, suhB_2.
* myo-Inositol <=> 2,4,6/3,5-Pentahydroxycyclohexanone. myo-Inositol + NAD+ <=> 2,4,6/3,5-Pentahydroxycyclohexanone + NADH + H+ (R01183, EC 1.1.1.18). Catalysed by myo-inositol 2-dehydrogenase / D-chiro-inositol 1-dehydrogenase: afr_1 (CVS54_00214).
* Menaquinone <=> Menaquinol. Menaquinone + H+ + NADH <=> Menaquinol + NAD+ (R02964, EC 1.6.5.2). Catalysed by NAD(P)H dehydrogenase (quinone): qorB (CVS54_00952).
* 2-Polyprenyl-6-methoxy-1,4-benzoquinone <=> 2-Polyprenyl-3-methyl-6-methoxy-1,4-benzoquinone. 2-Polyprenyl-6-methoxy-1,4-benzoquinone + S-Adenosyl-L-methionine <=> 2-Polyprenyl-3-methyl-6-methoxy-1,4-benzoquinone + S-Adenosyl-L-homocysteine (R08774). Catalysed by demethylmenaquinone methyltransferase / 2-methoxy-6-polyprenyl-1,4-benzoquinol methylase: menG_2.
* Links Ubiquinol and Ubiquinone. 2 Ubiquinol + Oxygen + 4 H+ <=> 2 Ubiquinone + 2 H2O + 4 H+ (R11325, EC 7.1.1.7). Catalysed by cytochrome bd ubiquinol oxidase subunit I: cydA (CVS54_03236); cytochrome bd ubiquinol oxidase subunit II: cydB (CVS54_03235).
* meso-2,6-Diaminoheptanedioate <=> UDP-N-acetylmuramoyl-L-alanyl-gamma-D-glutamyl-meso-2,6-diaminopimelate. ATP + UDP-N-acetylmuramoyl-L-alanyl-D-glutamate + meso-2,6-Diaminoheptanedioate <=> ADP + Orthophosphate + UDP-N-acetylmuramoyl-L-alanyl-gamma-D-glutamyl-meso-2,6-diaminopimelate (R02788, EC 6.3.2.13). Catalysed by UDP-N-acetylmuramoyl-L-alanyl-D-glutamate--2,6-diaminopimelate ligase: murE (CVS54_02218).
* UDP-N-acetylmuramoyl-L-alanyl-gamma-D-glutamyl-meso-2,6-diaminopimelate <=> UDP-N-acetylmuramoyl-L-alanyl-D-glutamyl-6-carboxy-L-lysyl-D-alanyl-D-alanine. ATP + UDP-N-acetylmuramoyl-L-alanyl-gamma-D-glutamyl-meso-2,6-diaminopimelate + D-Alanyl-D-alanine <=> ADP + Orthophosphate + UDP-N-acetylmuramoyl-L-alanyl-D-glutamyl-6-carboxy-L-lysyl-D-alanyl-D-alanine (R04617, EC 6.3.2.10). Catalysed by UDP-N-acetylmuramoyl-tripeptide--D-alanyl-D-alanine ligase: murF (CVS54_01484).
* UDP-N-acetylmuramoyl-L-alanyl-D-glutamyl-6-carboxy-L-lysyl-D-alanyl-D-alanine <=> Undecaprenyl-diphospho-N-acetylmuramoyl-L-alanyl-D-glutamyl-meso-2,6-diaminopimeloyl-D-alanyl-D-alanine. UDP-N-acetylmuramoyl-L-alanyl-D-glutamyl-6-carboxy-L-lysyl-D-alanyl-D-alanine + di-trans,poly-cis-Undecaprenyl phosphate <=> UMP + Undecaprenyl-diphospho-N-acetylmuramoyl-L-alanyl-D-glutamyl-meso-2,6-diaminopimeloyl-D-alanyl-D-alanine (R05630, EC 2.7.8.13). Catalysed by phospho-N-acetylmuramoyl-pentapeptide-transferase: mraY (CVS54_01485).
* Undecaprenyl-diphospho-N-acetylmuramoyl-L-alanyl-D-glutamyl-meso-2,6-diaminopimeloyl-D-alanyl-D-alanine <=> Undecaprenyl-diphospho-N-acetylmuramoyl-(N-acetylglucosamine)-L-alanyl-D-glutamyl-meso-2,6-diaminopimeloyl-D-alanyl-D-alanine. Undecaprenyl-diphospho-N-acetylmuramoyl-L-alanyl-D-glutamyl-meso-2,6-diaminopimeloyl-D-alanyl-D-alanine + UDP-N-acetyl-alpha-D-glucosamine <=> Undecaprenyl-diphospho-N-acetylmuramoyl-(N-acetylglucosamine)-L-alanyl-D-glutamyl-meso-2,6-diaminopimeloyl-D-alanyl-D-alanine + UDP (R05032, EC 2.4.1.227). Catalysed by UDP-N-acetylglucosamine--N-acetylmuramyl-(pentapeptide) pyrophosphoryl-undecaprenol N-acetylglucosamine transferase: murG_1 (CVS54_01488).
* Sucrose <=> D-Glucose + D-Fructose. Sucrose + H2O <=> D-Fructose + D-Glucose (R00801, EC 3.2.1.20). Catalysed by alpha-glucosidase: malL_1 (CVS54_00492), malL_2 (CVS54_00719), malL_3 (CVS54_03585).
* alpha,alpha-Trehalose <=> D-Glucose. alpha,alpha-Trehalose + Orthophosphate <=> D-Glucose + beta-D-Glucose 1-phosphate (R02727, EC 2.4.1.64). Catalysed by alpha,alpha-trehalose phosphorylase: treP (CVS54_02882).
* UDP-glucose <=> alpha,alpha'-Trehalose 6-phosphate. UDP-glucose + alpha-D-Glucose 6-phosphate <=> UDP + alpha,alpha'-Trehalose 6-phosphate (R02737, EC 2.4.1.15). Catalysed by trehalose 6-phosphate synthase: otsA (CVS54_02103).
* alpha,alpha'-Trehalose 6-phosphate <=> alpha,alpha-Trehalose. alpha,alpha'-Trehalose 6-phosphate + H2O <=> alpha,alpha-Trehalose + Orthophosphate (R02778, EC 3.1.3.12). Catalysed by trehalose 6-phosphate phosphatase: otsB (CVS54_02102).
* Cellobiose <=> D-Glucose. Cellobiose + H2O <=> 2 D-Glucose (R00306, EC 3.2.1.21). Catalysed by beta-glucosidase: CVS54_00483, CVS54_00609, CVS54_02179; beta-glucosidase: bglA_1, bglA_2, bglB_2.
* Cellodextrin <=> Cellobiose. Cellodextrin + (n-2) H2O <=> (n-2) D-Glucose + Cellobiose (R02887, EC 3.2.1.21). Catalysed by beta-glucosidase: CVS54_00483, CVS54_00609, CVS54_02179; beta-glucosidase: bglA_1, bglA_2, bglB_2.
* beta-D-Glucoside <=> D-Glucose. beta-D-Glucoside + H2O <=> D-Glucose + ROH (R03527, EC 3.2.1.21). Catalysed by beta-glucosidase: CVS54_00483, CVS54_00609, CVS54_02179; beta-glucosidase: bglA_1, bglA_2, bglB_2.
* D-Glucuronolactone <=> D-Glucarate. D-Glucuronolactone + NAD+ + 2 H2O <=> D-Glucarate + NADH + H+ (R02957, EC 1.2.1.3). Catalysed by aldehyde dehydrogenase (NAD+): aldA.
* 2-Dehydro-3-deoxy-L-arabinonate <=> 2,5-Dioxopentanoate. 2-Dehydro-3-deoxy-L-arabinonate <=> 2,5-Dioxopentanoate + H2O (R02278, EC 4.2.1.43). Catalysed by 2-keto-3-deoxy-L-arabinonate dehydratase: araD (CVS54_01202).
* L-Xylulose <=> L-Xylulose 1-phosphate. ATP + L-Xylulose <=> ADP + L-Xylulose 1-phosphate (R01902, EC 2.7.1.5). Catalysed by rhamnulokinase: rhaB_1 (CVS54_03529), rhaB_2 (CVS54_03533).
* O-Succinyl-L-homoserine <=> 2-Oxobutanoate. O-Succinyl-L-homoserine + H2O <=> 2-Oxobutanoate + Succinate + Ammonia (R00999, EC 2.5.1.48). Catalysed by cystathionine gamma-synthase: metB.
* O-Succinyl-L-homoserine <=> L-Homocysteine. O-Succinyl-L-homoserine + Hydrogen sulfide <=> L-Homocysteine + Succinate (R01288, EC 2.5.1.48). Catalysed by cystathionine gamma-synthase: metB.
* Indole-3-acetaldehyde <=> Indole-3-acetate. Indole-3-acetaldehyde + NAD+ + H2O <=> Indole-3-acetate + NADH + H+ (R02678, EC 1.2.1.3). Catalysed by aldehyde dehydrogenase (NAD+): aldA.
* (Indol-3-yl)acetamide <=> Indole-3-acetate. (Indol-3-yl)acetamide + H2O <=> Indole-3-acetate + Ammonia (R03096, EC 3.5.1.4). Catalysed by amidase: atzE.
* Phenylacetyl-CoA <=> Phenylacetic acid. Phenylacetyl-CoA + H2O <=> Phenylacetic acid + CoA (R09840, EC 3.1.2.-). Catalysed by acyl-CoA thioesterase: paaI (CVS54_01135).
* L-Formylkynurenine <=> Formylanthranilate. L-Formylkynurenine + H2O <=> Formylanthranilate + L-Alanine (R03936, EC 3.7.1.3). Catalysed by kynureninase: kynU_2.
* Anthranilate <=> L-Kynurenine. L-Kynurenine + H2O <=> Anthranilate + L-Alanine (R00987, EC 3.7.1.3). Catalysed by kynureninase: kynU_2.
* 3-Hydroxyanthranilate <=> Cinnavalininate. 2 3-Hydroxyanthranilate + 4 Oxygen <=> Cinnavalininate + 2 Superoxide + 2 Hydrogen peroxide + 2 H+ (R02670, EC 1.11.1.6). Catalysed by catalase: katA (CVS54_03632).
* Nicotinate D-ribonucleotide <=> Nicotinate. Nicotinate D-ribonucleotide + Diphosphate + ADP + Orthophosphate <=> Nicotinate + 5-Phospho-alpha-D-ribose 1-diphosphate + ATP + H2O + H+ (R01724, EC 6.3.4.21). Catalysed by nicotinate phosphoribosyltransferase: pncB1 (CVS54_01268).
* Nicotinate <=> Nicotinamide. Nicotinamide + H2O <=> Nicotinate + Ammonia (R01268, EC 3.5.1.19). Catalysed by nicotinamidase/pyrazinamidase: pncA (CVS54_02836).
* Nicotinate D-ribonucleotide <=> Deamino-NAD+. Deamino-NAD+ + H2O <=> AMP + Nicotinate D-ribonucleotide (R03004, EC 3.6.1.22). Catalysed by NAD+ diphosphatase: nudC_2 (CVS54_02433).
* Nicotinate D-ribonucleotide <=> Nicotinate D-ribonucleoside. Nicotinate D-ribonucleotide + H2O <=> Nicotinate D-ribonucleoside + Orthophosphate (R03346, EC 3.1.3.5). Catalysed by 5'-nucleotidase: yhcR; 5'-nucleotidase: nagD.
* Nicotinate D-ribonucleoside <=> Nicotinate. Nicotinate D-ribonucleoside + Orthophosphate <=> Nicotinate + alpha-D-Ribose 1-phosphate + H+ (R02295, EC 2.4.2.1). Catalysed by purine-nucleoside phosphorylase: punA; purine-nucleoside phosphorylase: deoD.
* NAD+ <=> NADP+. ATP + NAD+ <=> ADP + NADP+ (R00104, EC 2.7.1.23). Catalysed by NAD+ kinase: ppnK (CVS54_01384).
* dGDP <=> dGTP. dGTP + Pyruvate <=> dGDP + Phosphoenolpyruvate (R01858, EC 2.7.1.40). Catalysed by pyruvate kinase: pyk.
* dGDP <=> dGMP. ATP + dGMP <=> ADP + dGDP (R02090, EC 2.7.4.8). Catalysed by guanylate kinase: gmk.
* dCDP <=> dCMP. ATP + dCMP <=> ADP + dCDP (R01665, EC 2.7.4.25). Catalysed by CMP/dCMP kinase: cmk.
* Links Enzyme N6-(lipoyl)lysine + 4-Methyl-2-oxopentanoate and [Dihydrolipoyllysine-residue (2-methylpropanoyl)transferase] S-(3-methylbutanoyl)dihydrolipoyllysine. 4-Methyl-2-oxopentanoate + Enzyme N6-(lipoyl)lysine <=> [Dihydrolipoyllysine-residue (2-methylpropanoyl)transferase] S-(3-methylbutanoyl)dihydrolipoyllysine + CO2 (R01702, EC 1.2.4.4). Catalysed by 2-oxoisovalerate dehydrogenase E1 component subunit alpha: bkdA_1, bkdA_2, bkdA_3; 2-oxoisovalerate dehydrogenase E1 component subunit beta: bkdB_1, bkdB_2, bkdB_3.
* L-Alanine <=> Pyruvate. L-Alanine + NAD+ + H2O <=> Pyruvate + Ammonia + NADH + H+ (R00396, EC 1.4.1.1). Catalysed by alanine dehydrogenase: ald (CVS54_02966).
* L-Alanine <=> D-Alanine (R00401, EC 5.1.1.1). Catalysed by alanine racemase: alr_1 (CVS54_00406), alr_2 (CVS54_00966), alr_3 (CVS54_01771), alr_4 (CVS54_01772).
* 4-Guanidinobutanamide <=> 4-Guanidinobutanoate. 4-Guanidinobutanamide + H2O <=> 4-Guanidinobutanoate + Ammonia (R03180, EC 3.5.1.4). Catalysed by amidase: atzE.
* 5-Guanidino-2-oxopentanoate <=> 4-Guanidinobutanal. 5-Guanidino-2-oxopentanoate <=> 4-Guanidinobutanal + CO2 (R03178, EC 4.1.1.75). Catalysed by 5-guanidino-2-oxopentanoate decarboxylase: aruI (CVS54_03500).
* Indole <=> L-Tryptophan. L-Serine + Indole <=> L-Tryptophan + H2O (R00674, EC 4.2.1.20). Catalysed by tryptophan synthase alpha chain: trpA; tryptophan synthase beta chain: trpB.
* Pyridoxal phosphate <=> Pyridoxamine phosphate. Pyridoxamine phosphate + H2O + Oxygen <=> Pyridoxal phosphate + Ammonia + Hydrogen peroxide (R00277, EC 1.4.3.5). Catalysed by pyridoxamine 5'-phosphate oxidase: pdxH.
* Pyridoxamine phosphate <=> Pyridoxamine. ATP + Pyridoxamine <=> ADP + Pyridoxamine phosphate (R02493, EC 2.7.1.35). Catalysed by pyridoxine kinase: pdxY.
* D-Gluconic acid <=> 6-Phospho-D-gluconate. ATP + D-Gluconic acid <=> ADP + 6-Phospho-D-gluconate (R01737, EC 2.7.1.12). Catalysed by gluconokinase: gntK_1 (CVS54_01216), gntK_2 (CVS54_03683).
* O-Phospho-L-serine <=> L-Cysteine. O-Phospho-L-serine + Hydrogen sulfide <=> L-Cysteine + Orthophosphate (R07274, EC 2.5.1.47). Catalysed by cysteine synthase: cysK1, sbnA.
* Thymine <=> Thymidine. Thymidine + Orthophosphate <=> Thymine + 2-Deoxy-D-ribose 1-phosphate (R01570, EC 2.4.2.4). Catalysed by thymidine phosphorylase: deoA (CVS54_01237).
* Thymidine <=> dTMP. ATP + Thymidine <=> ADP + dTMP (R01567, EC 2.7.1.21). Catalysed by thymidine kinase: tdk (CVS54_02875).
* dTTP <=> dTMP. dTTP + H2O <=> dTMP + Diphosphate (R11323, EC 3.6.1.-). Catalysed by nucleoside triphosphate pyrophosphatase: CVS54_01255.
* Thymidine <=> dTMP. dTMP + H2O <=> Thymidine + Orthophosphate (R01569, EC 3.1.3.5). Catalysed by 5'-nucleotidase: yhcR; 5'-nucleotidase: nagD.
* 3-Oxopimeloyl-CoA <=> Glutaryl-CoA. 3-Oxopimeloyl-CoA + CoA <=> Glutaryl-CoA + Acetyl-CoA (R05586, EC 2.3.1.16). Catalysed by acetyl-CoA acyltransferase: fadA5, fadA.
* Biotin <=> Biotinyl-5'-AMP. ATP + Biotin <=> Diphosphate + Biotinyl-5'-AMP (R01074, EC 6.3.4.15). Catalysed by BirA family transcriptional regulator, biotin operon repressor / biotin---[acetyl-CoA-carboxylase] ligase: birA_1 (CVS54_02419).
* Biotinyl-5'-AMP <=> Holo-[carboxylase]. Biotinyl-5'-AMP + Apo-[carboxylase] <=> AMP + Holo-[carboxylase] (R05145, EC 6.3.4.15). Catalysed by BirA family transcriptional regulator, biotin operon repressor / biotin---[acetyl-CoA-carboxylase] ligase: birA_1.
* HCO3- <=> CO2. HCO3- + H+ <=> CO2 + H2O (R10092, EC 4.2.1.1). Catalysed by carbonic anhydrase: cynT (CVS54_02523).
* ADP-glucose <=> alpha-Maltose 1-phosphate. ADP-glucose + D-Glucose 1-phosphate <=> ADP + alpha-Maltose 1-phosphate (R11530, EC 2.4.1.342). Catalysed by alpha-maltose-1-phosphate synthase: glgM_2 (CVS54_01713).
* alpha-Maltose 1-phosphate <=> Amylose. alpha-Maltose 1-phosphate + Amylose(n) <=> Orthophosphate + Amylose(n+2) (R09994, EC 2.4.99.16). Catalysed by starch synthase (maltosyl-transferring): glgE1 (CVS54_01988).
* Maltose <=> D-Glucose. Maltose + H2O <=> 2 D-Glucose (R00028, EC 3.2.1.20). Catalysed by alpha-glucosidase: malL_1, malL_2, malL_3.
* Tetrahydrobiopterin <=> 7,8-Dihydrobiopterin. Tetrahydrobiopterin + NADP+ <=> 7,8-Dihydrobiopterin + NADPH + H+ (R11765, EC 1.5.1.3). Catalysed by dihydrofolate reductase: folA_1.
* Naringenin 7-O-beta-D-glucoside <=> Naringin. Naringin + H2O <=> Naringenin 7-O-beta-D-glucoside + beta-L-Rhamnose (R13064, EC 3.2.1.40). Catalysed by alpha-L-rhamnosidase: CVS54_00725.
* Naringenin <=> Naringenin 7-O-beta-D-glucoside. Naringenin 7-O-beta-D-glucoside + H2O <=> Naringenin + beta-D-Glucose (R13081, EC 3.2.1.21). Catalysed by beta-glucosidase: CVS54_00483, CVS54_00609, CVS54_02179; beta-glucosidase: bglA_1, bglA_2, bglB_2.
* Tyramine <=> 4-Hydroxyphenylacetaldehyde. Tyramine + H2O + Oxygen <=> 4-Hydroxyphenylacetaldehyde + Ammonia + Hydrogen peroxide (R02382, EC 1.4.3.21). Catalysed by primary-amine oxidase: CVS54_02624.
* 1,3-Diaminopropane <=> 3-Aminopropanal. 1,3-Diaminopropane + Oxygen + H2O <=> 3-Aminopropanal + Ammonia + Hydrogen peroxide (R03139, EC 1.4.3.21). Catalysed by primary-amine oxidase: CVS54_02624.
* (S)-4-Hydroxymandelonitrile <=> Dhurrin. Dhurrin + H2O <=> (S)-4-Hydroxymandelonitrile + beta-D-Glucose (R10035, EC 3.2.1.21). Catalysed by beta-glucosidase: CVS54_00483, CVS54_00609, CVS54_02179; beta-glucosidase: bglA_1, bglA_2, bglB_2.
* Galactosylceramide <=> GM4. Galactosylceramide + N-Acetylneuraminate <=> GM4 + H2O (R04018, EC 3.2.1.18). Catalysed by sialidase-1: nedA (CVS54_03636).
* Galactosylceramide <=> Sulfatide. Sulfatide + H2O <=> Galactosylceramide + Sulfate (R04856, EC 3.1.6.1). Catalysed by arylsulfatase: atsA_3 (CVS54_03195).
* Reduced FMN <=> FMN. Reduced FMN + NADP+ <=> FMN + NADPH + H+ (R05706, EC 1.5.1.38). Catalysed by FMN reductase: msuE_1, msuE_2.
* 2-Hydroxyhepta-2,4-dienedioate <=> 2,4-Dihydroxyhept-2-enedioate. 2-Hydroxyhepta-2,4-dienedioate + H2O <=> 2,4-Dihydroxyhept-2-enedioate (R06897, EC 4.2.1.-). Catalysed by 2-oxo-hept-3-ene-1,7-dioate hydratase: hpcG (CVS54_01104).
* 2-Oxohept-3-enedioate <=> 2,4-Dihydroxyhept-2-enedioate. 2-Oxohept-3-enedioate + H2O <=> 2,4-Dihydroxyhept-2-enedioate (R04132, EC 4.2.1.-). Catalysed by 2-oxo-hept-3-ene-1,7-dioate hydratase: hpcG.
* Formaldehyde <=> Formate. Formaldehyde + NAD+ + H2O <=> Formate + NADH + H+ (R00604, EC 1.2.1.46). Catalysed by glutathione-independent formaldehyde dehydrogenase: fdm (CVS54_00735), fdhA (CVS54_01731).
* S-(Hydroxymethyl)glutathione <=> S-Formylglutathione. S-(Hydroxymethyl)glutathione + NAD+ <=> S-Formylglutathione + NADH + H+ (R06983, EC 1.1.1.284). Catalysed by S-(hydroxymethyl)glutathione dehydrogenase / alcohol dehydrogenase: flhA_2.
* 5,6,7,8-Tetrahydromethanopterin + Formaldehyde <=> 5,10-Methylenetetrahydromethanopterin. 5,6,7,8-Tetrahydromethanopterin + Formaldehyde <=> 5,10-Methylenetetrahydromethanopterin + H2O (R08058, EC 4.2.1.147). Catalysed by 5,6,7,8-tetrahydromethanopterin hydro-lyase: fae (CVS54_02583).
* Trimethylamine <=> Trimethylamine N-oxide. Trimethylamine + NADPH + H+ + Oxygen <=> Trimethylamine N-oxide + NADP+ + H2O (R05623, EC 1.14.13.148). Catalysed by trimethylamine monooxygenase: hapE (CVS54_00105).
* Dopamine <=> 3,4-Dihydroxyphenylacetaldehyde. Dopamine + H2O + Oxygen <=> 3,4-Dihydroxyphenylacetaldehyde + Ammonia + Hydrogen peroxide (R04300, EC 1.4.3.21). Catalysed by primary-amine oxidase: CVS54_02624.
* 5-Oxoproline <=> L-Glutamate. ATP + 5-Oxoproline + 2 H2O <=> ADP + Orthophosphate + L-Glutamate (R00251, EC 3.5.2.9). Catalysed by 5-oxoprolinase (ATP-hydrolysing) subunit A: CVS54_00510.
* Propanoate <=> Propanoyl-CoA. ATP + Propanoate + CoA <=> AMP + Diphosphate + Propanoyl-CoA (R00925, EC 6.2.1.1). Catalysed by acetyl-CoA synthetase: acsA_1, acsA_2, acsA_4.
* Propanoate <=> Propanoyl phosphate. ATP + Propanoate <=> ADP + Propanoyl phosphate (R01353, EC 2.7.2.1). Catalysed by acetate kinase: ackA.
* D-Tagatose 6-phosphate <=> D-Tagatose 1,6-bisphosphate. D-Tagatose 6-phosphate + ATP <=> D-Tagatose 1,6-bisphosphate + ADP (R03236, EC 2.7.1.11). Catalysed by ATP-dependent phosphofructokinase / diphosphate-dependent phosphofructokinase: pfp.
* myo-Inositol 4-phosphate <=> myo-Inositol. myo-Inositol 4-phosphate + H2O <=> myo-Inositol + Orthophosphate (R01186, EC 3.1.3.25). Catalysed by myo-inositol-1(or 4)-monophosphatase: suhB_1, suhB_2.
* Glycerone <=> Glycerone phosphate. Phosphoenolpyruvate + Glycerone <=> Pyruvate + Glycerone phosphate (R01012, EC 2.7.1.121). Catalysed by phosphoenolpyruvate---glycerone phosphotransferase subunit DhaK: dhaK (CVS54_01131); phosphoenolpyruvate---glycerone phosphotransferase subunit DhaL: dhaL (CVS54_01132).
* Agmatine <=> N-Carbamoylputrescine. Agmatine + H2O <=> N-Carbamoylputrescine + Ammonia (R01416, EC 3.5.3.12). Catalysed by agmatine deiminase: aguA (CVS54_03137).
* Putrescine <=> 4-Aminobutyraldehyde. Putrescine + Oxygen + H2O <=> 4-Aminobutyraldehyde + Ammonia + Hydrogen peroxide (R01151, EC 1.4.3.10). Catalysed by putrescine oxidase: puo (CVS54_02949).
* 4-Aminobutyraldehyde <=> 4-Aminobutanoate. 4-Aminobutyraldehyde + NADP+ + H2O <=> 4-Aminobutanoate + NADPH + H+ (R01986, EC 1.2.1.3). Catalysed by aldehyde dehydrogenase (NAD+): aldA.
* 4-Aminobutyraldehyde <=> 4-Aminobutanoate. 4-Aminobutyraldehyde + NAD+ + H2O <=> 4-Aminobutanoate + NADH + H+ (R02549, EC 1.2.1.3). Catalysed by aldehyde dehydrogenase (NAD+): aldA.
* N-Methylputrescine <=> 1-Methylpyrrolinium. N-Methylputrescine + Oxygen + H+ <=> 1-Methylpyrrolinium + Hydrogen peroxide + Ammonia (R04027, EC 1.4.3.21). Catalysed by primary-amine oxidase: CVS54_02624.
* Putrescine <=> N-Acetylputrescine. Acetyl-CoA + Putrescine <=> CoA + N-Acetylputrescine (R01154, EC 2.3.1.57). Catalysed by diamine N-acetyltransferase: CVS54_01083.
* 3,4-Dihydroxymandelaldehyde <=> 3,4-Dihydroxyphenylethyleneglycol. 3,4-Dihydroxyphenylethyleneglycol + NAD+ <=> 3,4-Dihydroxymandelaldehyde + NADH + H+ (R04880, EC 1.1.1.1). Catalysed by S-(hydroxymethyl)glutathione dehydrogenase / alcohol dehydrogenase: flhA_2.
* L-Glutamate 5-semialdehyde <=> L-Glutamate. L-Glutamate 5-semialdehyde + NAD+ + H2O <=> L-Glutamate + NADH + H+ (R00245, EC 1.2.1.88). Catalysed by RHH-type transcriptional regulator, proline utilization regulon repressor / proline dehydrogenase / delta 1-pyrroline-5-carboxylate dehydrogenase: putA_1, putA_2.
* UDP-L-arabinose <=> UDP-L-arabinofuranose (R09009, EC 5.4.99.9). Catalysed by UDP-galactopyranose mutase: glf_1, glf_2.
* sn-Glycerol 3-phosphate <=> Glycerol. sn-Glycerol 3-phosphate + H2O <=> Glycerol + Orthophosphate (R00841, EC 3.1.3.21). Catalysed by glycerol-1-phosphatase: CVS54_01361.
* sn-Glycerol 3-phosphate <=> Glycerone phosphate. sn-Glycerol 3-phosphate + NAD+ <=> Glycerone phosphate + NADH + H+ (R00842, EC 1.1.1.94). Catalysed by glycerol-3-phosphate dehydrogenase (NAD(P)+): gpsA (CVS54_02047).
* sn-Glycerol 3-phosphate <=> Glycerone phosphate. sn-Glycerol 3-phosphate + NADP+ <=> Glycerone phosphate + NADPH + H+ (R00844, EC 1.1.1.94). Catalysed by glycerol-3-phosphate dehydrogenase (NAD(P)+): gpsA.
* sn-Glycerol 3-phosphate <=> Glycerol. ATP + Glycerol <=> ADP + sn-Glycerol 3-phosphate (R00847, EC 2.7.1.30). Catalysed by glycerol kinase: glpK (CVS54_02022).
* sn-Glycerol 3-phosphate <=> Glycerone phosphate. sn-Glycerol 3-phosphate + FAD <=> Glycerone phosphate + FADH2 (R00848, EC 1.1.5.3). Catalysed by glycerol-3-phosphate dehydrogenase: glpD1 (CVS54_01786), glpD (CVS54_02020).

This pathway is Metabolic pathways - Microbacterium oxydans.
KEGG pathway moy01100
